thyroid hormone metabolism I (via deiodination) in an organism or community that the file does not name
Subsystem of Mergem of  translated to metanetx (mergem v1.1.0) (natJimenez/eukaryo_methods), a genome-scale metabolic model of an organism or community that the file does not name. It holds 6 reactions and 3 genes.

reaction | equation | compartment | EC | gene rule | PMID
L-thyroxine 5-deiodinase | L-thyroxine + a reduced unknown electron carrier → 3,3',5'-triiodo-L-thyronine + iodide + an oxidized unknown electron carrier + H+ | cytosol | - | gp_EGV__NINE____NINE____SEVEN____FOUR____EIGHT______FOUR____SIX______ONE__ | -
3,3',5'-triiodo-L-thyronine 5'-deiodinase | 3,3',5'-triiodo-L-thyronine + a reduced unknown electron carrier → 3,3'-diiodothyronine + iodide + an oxidized unknown electron carrier + H+ | cytosol | - | gp_EGW__ZERO____FIVE____EIGHT____ONE____NINE______FOUR____SIX______ONE__ or gp_EGV__NINE____NINE____SEVEN____FOUR____EIGHT______FOUR____SIX______ONE__ or gp_EGV__NINE____ONE____SEVEN____THREE____SEVEN______FOUR____SIX______ONE__ | -
3,5-diiodothyronine 5-deiodinase | 3,5-diiodothyronine + a reduced unknown electron carrier → 3-monoiodothyronine + an oxidized unknown electron carrier + iodide + H+ | cytosol | - | gp_EGV__NINE____NINE____SEVEN____FOUR____EIGHT______FOUR____SIX______ONE__ | -
3',5'-diiodothyronine 5'-deiodinase | 3',5'-diiodothyronine + a reduced unknown electron carrier → 3'-monoiodothyronine + an oxidized unknown electron carrier + iodide + H+ | cytosol | - | gp_EGW__ZERO____FIVE____EIGHT____ONE____NINE______FOUR____SIX______ONE__ or gp_EGV__NINE____NINE____SEVEN____FOUR____EIGHT______FOUR____SIX______ONE__ or gp_EGV__NINE____ONE____SEVEN____THREE____SEVEN______FOUR____SIX______ONE__ | -
L-thyroxine 5'-deiodinase | L-thyroxine + a reduced unknown electron carrier → an oxidized unknown electron carrier + 3,5,3'-triiodo-L-thyronine + iodide + H+ | cytosol | - | gp_EGW__ZERO____FIVE____EIGHT____ONE____NINE______FOUR____SIX______ONE__ or gp_EGV__NINE____NINE____SEVEN____FOUR____EIGHT______FOUR____SIX______ONE__ or gp_EGV__NINE____ONE____SEVEN____THREE____SEVEN______FOUR____SIX______ONE__ | -
3,5,3'-triodo-L-thyronine 5-deiodinase | 3,5,3'-triiodo-L-thyronine + a reduced unknown electron carrier → 3,3'-diiodothyronine + iodide + an oxidized unknown electron carrier + H+ | cytosol | - | gp_EGV__NINE____NINE____SEVEN____FOUR____EIGHT______FOUR____SIX______ONE__ | -

Genes: gp_EGV__NINE____NINE____SEVEN____FOUR____EIGHT______FOUR____SIX______ONE__, gp_EGW__ZERO____FIVE____EIGHT____ONE____NINE______FOUR____SIX______ONE__, gp_EGV__NINE____ONE____SEVEN____THREE____SEVEN______FOUR____SIX______ONE__